One subsystem of AGORA2 Clostridium sp DL VIII, a genome-scale metabolic model of Clostridium sp DL VIII, version 2.01: 21 reactions and 12 genes.

- chorismate + L-glutamine → 4-amino-4-deoxychorismate + L-glutamate in the cytosol. 4-amino-4-deoxychorismate synthase (EC 2.6.1.85), encoded by CDLVIII_RS15990.
- ATP + Dihydropteroate + L-glutamate → ADP + 7,8-Dihydrofolate + H+ + phosphate in the cytosol. dihydrofolate synthase (EC 6.3.2.12), encoded by CDLVIII_RS17895 and CDLVIII_RS17895.
- 7,8-Dihydrofolate + NADP+ ⇌ Folate + NADPH in the cytosol. dihydrofolate reductase (EC 1.5.1.3), encoded by CDLVIII_RS29045.
- 7,8-Dihydrofolate + H+ + NADPH ⇌ NADP+ + 5,6,7,8-Tetrahydrofolate in the cytosol. Dihydrofolate Reductase (EC 1.5.1.3), encoded by CDLVIII_RS29045.
- ATP + L-glutamate + 5,6,7,8-Tetrahydrofolate → ADP + H+ + phosphate + Tetrahydrofolyl-[Glu](2) in the cytosol. TetrahydrofolateL-glutamate gamma-ligase (ADP-forming) (EC 6.3.2.17), encoded by CDLVIII_RS17895 and CDLVIII_RS17895.
- ATP + Formate + 5,6,7,8-Tetrahydrofolate → 10-Formyltetrahydrofolate + ADP + phosphate in the cytosol. Formate-Tetrahydrofolate Ligase (EC 6.3.2.17), encoded by CDLVIII_RS01840.
- 10-Formyltetrahydrofolate + ATP + 4 L-glutamate → 10-formyltetrahydrofolate-[Glu](5) + ADP + 3 H2O + H+ + phosphate in the cytosol. Folylpolyglutamate Synthetase (10Fthf) (EC 6.3.2.17), encoded by CDLVIII_RS17895 and CDLVIII_RS17895.
- H2O + 5,10-Methenyltetrahydrofolate ⇌ 10-Formyltetrahydrofolate + H+ in the cytosol. Methenyltetrahydrofolate Cyclohydrolase (EC 3.5.4.9), encoded by CDLVIII_RS01840 or (CDLVIII_RS15585 and CDLVIII_RS15585).
- 7,8-dihydroneopterin 3-triphosphate(4-) + 3 H2O → Dihydroneopterin + 2 H+ + 3 phosphate in the cytosol. alkaline phosphatase (Dihydroneopterin) (EC 3.1.3.1), encoded by CDLVIII_RS02580.
- Dihydroneopterin → 2-Amino-4-hydroxy-6-hydroxymethyl-7,8-dihydropteridine + glycolaldehyde in the cytosol. dihydroneopterin aldolase (EC 4.1.2.25), encoded by CDLVIII_RS02590.
- 2-Amino-4-hydroxy-6-hydroxymethyl-7,8-dihydropteridine + 4-Aminobenzoate → Dihydropteroate + H2O in the cytosol. dihydropteroate synthase (EC 2.5.1.15), encoded by CDLVIII_RS02585.
- 2-Amino-4-hydroxy-6-hydroxymethyl-7,8-dihydropteridine + ATP → 2-Amino-4-hydroxy-6-hydroxymethyl-7,8-dihydropteridine diphosphate + AMP + H+ in the cytosol. 2-amino-4-hydroxy-6-hydroxymethyldihydropteridine diphosphokinase (EC 2.7.6.3), encoded by CDLVIII_RS02590.
- 2-Amino-4-hydroxy-6-hydroxymethyl-7,8-dihydropteridine diphosphate + 4-Aminobenzoate → Dihydropteroate + Diphosphate in the cytosol. dihydropteroate synthase (EC 2.5.1.15), encoded by CDLVIII_RS02585.
- 5-Formiminotetrahydrofolate + 2 H+ ⇌ 5,10-Methenyltetrahydrofolate + Ammonium in the cytosol. Formiminotetrahydrofolate Cyclodeaminase (Ec 4.3.1.4) (EC 3.2.1.18), encoded by CDLVIII_RS07845.
- 5,10-Methylenetetrahydrofolate + NADP+ ⇌ 5,10-Methenyltetrahydrofolate + NADPH in the cytosol. Methylenetetrahydrofolate Dehydrogenase (NADP) (EC 1.5.1.5), encoded by CDLVIII_RS15585 and CDLVIII_RS15585.
- 5-formyltetrahydrofolate(2-) + ATP → ADP + 5,10-Methenyltetrahydrofolate + phosphate in the cytosol. 5-Formethyltetrahydrofolate Cyclo-Ligase (EC 6.3.3.2), encoded by CDLVIII_RS03040.
- 5-Methyltetrahydrofolate + NADP+ ⇌ 2 H+ + 5,10-Methylenetetrahydrofolate + NADPH in the cytosol. methylenetetrahydrofolate reductase NADPH2 (EC 1.5.1.20), encoded by CDLVIII_RS17585.
- GTP + H2O → Formamidopyrimidine nucleoside triphosphate in the cytosol. GTP 7, 8-8, 9-Dihydrolase (EC 3.5.4.16), encoded by CDLVIII_RS17030.
- Formamidopyrimidine nucleoside triphosphate + H2O → 2,5-Diaminopyrimidine nucleoside triphosphate + Formate + H+ in the cytosol. Formamidopyrimidine Nucleoside Triphosphate 7, 8-8, 9-Dihydrolase (EC 3.5.4.16), encoded by CDLVIII_RS17030.
- 2,5-Diaminopyrimidine nucleoside triphosphate → 2,5-Diamino-6-(5-triphosphoryl-3,4-trihydroxy-2-oxopentyl)- amino-4-oxopyrimidine in the cytosol. GTP 7, 8-8, 9-Dihydrolase (EC 3.5.4.16), encoded by CDLVIII_RS17030.
- 7,8-dihydroneopterin 3-triphosphate(4-) + H2O → 2,5-Diamino-6-(5-triphosphoryl-3,4-trihydroxy-2-oxopentyl)- amino-4-oxopyrimidine in the cytosol. 2-Amino-4-Hydroxy-6- (Erythro-1, 2, 3-Trihydroxypropyl) Dihydropteridine Triphosphate 7, 8-8, 9-Dihydrolase (EC 3.5.4.16), encoded by CDLVIII_RS17030.

Genes: CDLVIII_RS15990, CDLVIII_RS02580, CDLVIII_RS29045, CDLVIII_RS17895, CDLVIII_RS02590, CDLVIII_RS02585, CDLVIII_RS07845, CDLVIII_RS03040, CDLVIII_RS01840, CDLVIII_RS17585, CDLVIII_RS15585, CDLVIII_RS17030

Subsystem: Folate metabolism